EMBL GEMs Lysinibacillus sphaericus LMG 22257: Methionine Metabolism
Organism: Lysinibacillus sphaericus LMG 22257
21 reactions and 15 genes.
The model file names no subsystems; reactions are grouped by the subsystem or pathway that their identifiers have in BiGG, VMH, KEGG or MetaCyc, so a group may be only a fragment of its pathway.

1. Homoserine O trans acetylase, EC 2.3.1.31
   Acetyl-CoA + L-Homoserine <-> CoA + O Acetyl L homoserine  (cytosol)
   Genes: WP_075526305.1 or WP_075527222.1 or WP_082294922.1

2. O acetylhomoserine  thiol  lyase, EC 2.5.1.49
   Hydrogen sulfide + O Acetyl L homoserine -> Acetate + H+ + L-Homocysteine  (cytosol)
   Genes: WP_075526305.1

3. Adenosylhomocysteinase, EC 3.3.1.1
   S-Adenosyl-L-homocysteine + H2O <-> Adenosine + L-Homocysteine  (cytosol)
   Genes: WP_075528377.1

4. Methionine synthase, EC 2.1.1.13
   5-Methyltetrahydrofolate + L-Homocysteine -> H+ + L-Methionine + 5,6,7,8-Tetrahydrofolate  (cytosol)
   Genes: WP_075529136.1

5. Methionine adenosyltransferase, EC 2.5.1.6
   ATP + H2O + L-Methionine -> S-Adenosyl-L-methionine + Phosphate + Diphosphate  (cytosol)
   Genes: WP_075527162.1

6. Cytosine 5 methyltransferase, EC 2.1.1.37
   S-Adenosyl-L-methionine + Cytosine <-> S-Adenosyl-L-homocysteine + H+ + 5-Methylcytosine  (cytosol)

7. S-adenosylhomocysteine nucleosidase, EC 3.2.2.9
   S-Adenosyl-L-homocysteine + H2O -> Adenine + S-Ribosyl-L-homocysteine  (cytosol)
   Genes: WP_075528078.1 or WP_082294923.1

8. S-ribosylhomocysteine cleavage enzyme, EC 4.4.1.21
   S-Ribosyl-L-homocysteine -> 4,5-dihydroxy-2,3-pentanedione + L-Homocysteine  (cytosol)
   Genes: WP_075528829.1

9. 4,5-dihydroxy-2,3-pentanedione cyclization (spontaneous)
   4,5-dihydroxy-2,3-pentanedione -> H2O + 4-hydroxy-5-methyl-3(2H)-furanone  (cytosol)
   Genes: none (spontaneous)

10. Methionine g lyase, EC 4.4.1.11
   H2O + L-Methionine -> 2-Oxobutanoate + Ammonium + Methanethiol  (cytosol)
   Genes: WP_075527340.1 or WP_075528803.1

11. Methionine oxidation (spontaneous)
   Hydrogen peroxide + L-Methionine -> H2O + L-Methionine Sulfoxide  (cytosol)
   Genes: none (spontaneous)

12. L-methionine-S-oxide reductase, EC 1.8.4.14
   L-Methionine Sulfoxide + Reduced thioredoxin -> H2O + L-Methionine + Oxidized thioredoxin  (cytosol)
   Genes: WP_075527632.1 or WP_075529323.1

13. Methionine oxidation 2 (spontaneous)
   Hydrogen peroxide + L-Methionine -> H2O + L-methionine-R-sulfoxide  (cytosol)
   Genes: none (spontaneous)

14. L-methionine-R-sulfoxide reductase, EC 1.8.4.14
   L-methionine-R-sulfoxide + Reduced thioredoxin -> H2O + L-Methionine + Oxidized thioredoxin  (cytosol)
   Genes: WP_075529323.1

15. Homoserine O-succinyltransferase, EC 2.3.1.46
   L-Homoserine + Succinyl-CoA -> CoA + O-Succinyl-L-homoserine  (cytosol)
   Genes: WP_075527222.1

16. O-succinylhomoserine lyase (L-cysteine), EC 2.5.1.48
   L-Cysteine + O-Succinyl-L-homoserine -> L-Cystathionine + H+ + Succinate  (cytosol)
   Genes: WP_075526305.1

17. Cystathionine g lyase, EC 4.4.1.1
   L-Cystathionine + H2O -> 2-Oxobutanoate + L-Cysteine + Ammonium  (cytosol)
   Genes: WP_075527340.1

18. Cystathionine b-lyase, EC 4.4.1.8
   L-Cystathionine + H2O -> L-Homocysteine + Ammonium + Pyruvate  (cytosol)
   Genes: WP_075527132.1

19. O succinylhomoserine lyase  H2S, EC 2.5.1.-, 2.5.1.48
   Hydrogen sulfide + O-Succinyl-L-homoserine -> L-Homocysteine + Succinate  (cytosol)
   Genes: WP_075526858.1

20. O-succinylhomoserine lyase (H2S), EC 2.5.1.48
   Hydrogen sulfide + O-Succinyl-L-homoserine -> H+ + L-Homocysteine + Succinate  (cytosol)
   Genes: WP_075526305.1

21. O succinylhomoserine lyase  elimination   reversible, EC 4.2.99.9
   H2O + O-Succinyl-L-homoserine -> 2-Oxobutanoate + H+ + Ammonium + Succinate  (cytosol)
   Genes: WP_075526858.1

Genes: WP_075528377.1, WP_075528078.1, WP_082294923.1, WP_075526305.1, WP_075527340.1, WP_075527132.1, WP_075527222.1, WP_082294922.1, WP_075527162.1, WP_075528803.1, WP_075529136.1, WP_075527632.1, WP_075529323.1, WP_075528829.1, WP_075526858.1